Clostridium_pasteurianum_BC1_SEED_model (Waschina/gapseqEval): Reactions with no subsystem (part 1 of 3)
Organism: Clostridium pasteurianum BC1
364 reactions and 254 genes.

reaction | equation | compartment | EC | gene rule | PMID
FACOAL160(ISO) | ATP + CoA + fa6 -> PPi + AMP + fa6coa | cytosol_0 | 6.2.1.3 | fig|86416.3.peg.4010 or fig|86416.3.peg.3694 | -
14-methyl-pentadecanoyl-ACP:[acyl-carrier-protein] transferase | CoA + 2 H+ + 14-methyl-pentadecanoyl-ACP <-> fa6coa + ACP | cytosol_0 | 2.3.1.0 | fig|86416.3.peg.4804 | -
Acyl carrier protein acetyltransferase | CoA + Myristoyl-ACP <-> Myristoyl-CoA + ACP | cytosol_0 | - | fig|86416.3.peg.4804 | -
stearyl-ACP:[acyl-carrier-protein] transferase | CoA + H+ + Octodecanoyl-ACP <-> strcoa + ACP | cytosol_0 | 2.3.1.3 | fig|86416.3.peg.4804 | -
13-methyl-tetra-decanoyl-ACP:[acyl-carrier-protein] transferase | CoA + 2 H+ + 13-methyl-tetra-decanoyl-ACP <-> fa3coa + ACP | cytosol_0 | 2.3.1.0 | fig|86416.3.peg.4804 | -
2-methylbutanoyl-CoA:[acyl-carrier-protein] transferase | 2-Methylbutyryl-CoA + ACP <-> CoA + H+ + 2-methylbutyryl-ACP | cytosol_0 | 2.3.1.0 | fig|86416.3.peg.4804 | -
4-methyl-3-oxo-hexanoyl-ACP:malonyl-[acyl-carrier-protein] C-acyltransferase (decarboxylating) | Malonyl-acyl-carrierprotein- + 2-methylbutyryl-ACP -> CO2 + ACP + 4-methyl-3-oxo-hexanoyl-ACP | cytosol_0 | 2.3.1.0 | fig|86416.3.peg.4806 and (fig|86416.3.peg.4802 or fig|86416.3.peg.2090) | -
2-methylpropionyl-CoA:[acyl-carrier-protein] transferase | Isobutyryl-CoA + ACP <-> CoA + H+ + isobutyryl-ACP | cytosol_0 | 2.3.1.0 | fig|86416.3.peg.4804 | -
2-methylpropionyl-ACP:malonyl-[acyl-carrier-protein] C-acyltransferase (decarboxylating) | Malonyl-acyl-carrierprotein- + isobutyryl-ACP -> CO2 + ACP + 4-methyl-3-oxo-pentanoyl-ACP | cytosol_0 | 2.3.1.0 | (fig|86416.3.peg.4802 or fig|86416.3.peg.2090) and fig|86416.3.peg.4806 | -
14-methyl-hexa-decanoyl-ACP:[acyl-carrier-protein] transferase | CoA + 2 H+ + 14-methyl-hexa-decanoyl-ACP <-> fa12coa + ACP | cytosol_0 | 2.3.1.0 | fig|86416.3.peg.4804 | -
anteisoheptadecanoyl-glycerol-3-phosphate O-acyltransferase | fa12coa + Glycerol-3-phosphate -> CoA + 1-anteisoheptadecanoyl-sn-glycerol 3-phosphate | cytosol_0 | 2.3.1.15 | unknown gene | -
anteisoheptadecanoyl-1-acylglycerol-3-phosphate O-acyltransferase | fa12coa + 1-anteisoheptadecanoyl-sn-glycerol 3-phosphate -> 1,2-dianteisoheptadecanoyl-sn-glycerol 3-phosphate + H+ + CoA | cytosol_0 | 2.3.1.51 | unknown gene | -
anteisoheptadecanoyl-Diacylglycerol kinase | ATP + 1,2-Dianteisoheptadecanoyl-sn-glycerol <-> ADP + 1,2-dianteisoheptadecanoyl-sn-glycerol 3-phosphate | cytosol_0 | 2.7.1.107 | fig|86416.3.peg.2182 | -
anteisoheptadecanoyl-phosphatidate cytidylyltransferase | CTP + 1,2-dianteisoheptadecanoyl-sn-glycerol 3-phosphate <-> PPi + H+ + CDP-1,2-dianteisoheptadecanoylglycerol | cytosol_0 | 2.7.7.41 | fig|86416.3.peg.2568 | -
anteisoheptadecanoyl-CDPdiacylglycerol-serine O-phosphatidyltransferase | L-Serine + CDP-1,2-dianteisoheptadecanoylglycerol -> CMP + 2 H+ + Dianteisoheptadecanoylphosphatidylserine | cytosol_0 | 2.7.8.8 | fig|86416.3.peg.1257 | -
anteisoheptadecanoyl-phosphatidylserine decarboxylase | 2 H+ + Dianteisoheptadecanoylphosphatidylserine <-> CO2 + Dianteisoheptadecanoylphosphatidylethanolamine | cytosol_0 | 4.1.1.65 | fig|86416.3.peg.51 | -
GramPositiveBiomass auto biomass | 0.270429 L-Isoleucine + 0.00180606 Isoheptadecanoyllipoteichoic acid (n=24), linked, glucose substituted + 0.00180606 Peptidoglycan polymer (n subunits) + 0.113498 L-Methionine + 0.34746 L-Leucine + 0.0282247 UTP + 0.00793966 Siroheme + 0.0424026 GTP + 0.323695 L-Lysine + 0.00793966 Riboflavin + 0.261005 L-Glutamine + 0.00180606 glycerol teichoic acid (n=45), linked, glucose substituted + 0.00180606 Isoheptadecanoyllipoteichoic acid (n=24), linked, unsubstituted + 0.00793966 Sulfate + 0.00180606 Stearoyllipoteichoic acid (n=24), linked, glucose substituted + 0.11104 L-Tyrosine + 0.00793966 GSH + 0.00793966 Spermidine + 0.261005 L-Glutamate + 0.00793966 Ubiquinone-8 + 0.00180606 glycerol teichoic acid (n=45), linked, unsubstituted + 0.00793966 Putrescine + 0.00793966 Menaquinone 8 + 0.00858713 Isoheptadecanoylcardiolipin (B. subtilis) + 0.00793966 ACP + 0.00793966 Cl- + 0.176189 L-Phenylalanine + 0.307716 L-Valine + 0.00180606 Anteisoheptadecanoyllipoteichoic acid (n=24), linked, D-alanine substituted + 0.00793966 2-Demethylmenaquinone 8 + 0.193398 L-Arginine + 0.00793966 Mn2+ + 0.00858713 Diisoheptadecanoylphosphatidylglycerol + 0.00793966 Ca2+ + 0.00822007 dGTP + 0.00793966 Fe2+ + 0.00180606 Stearoyllipoteichoic acid (n=24), linked, unsubstituted + 0.216753 L-Serine + 0.0186587 TTP + 0.00180606 Stearoyllipoteichoic acid (n=24), linked, N-acetyl-D-glucosamine + 0.00858713 Dianteisoheptadecanoylphosphatidylethanolamine + 0.00858713 Dianteisoheptadecanoylphosphatidylglycerol + 0.00180606 Isoheptadecanoyllipoteichoic acid (n=24), linked, N-acetyl-D-glucosamine + DNA replication + 0.00180606 glycerol teichoic acid (n=45), linked, D-ala substituted + 0.148326 L-Aspartate + Protein biosynthesis + 0.00858713 phosphatidylethanolamine dioctadecanoyl + 0.00858713 Phosphatidylglycerol dioctadecanoyl + 41.2914 ATP + 0.00858713 Diisoheptadecanoylphosphatidylethanolamine + 0.00858713 Stearoylcardiolipin (B. subtilis) + 0.00180606 tcam + 0.409331 Glycine + 0.0186587 dATP + 0.00793966 K+ + 0.186842 L-Threonine + 0.056954 L-Cysteine + 0.00793966 Co2+ + 0.00822007 dCTP + 0.00793966 NAD + 0.00793966 Heme + 0.267561 L-Alanine + 0.00793966 CoA + 41.257 H+ + 0.0261242 CTP + 0.00180606 Anteisoheptadecanoyllipoteichoic acid (n=24), linked, glucose substituted + 0.00793966 Zn2+ + 0.00793966 TPP + 0.00793966 Pyridoxal phosphate + 0.00180606 Bactoprenyl diphosphate + 0.00793966 10-Formyltetrahydrofolate + 0.00793966 Tetrahydrofolate + 0.00858713 Anteisoheptadecanoylcardiolipin (B. subtilis) + 0.00793966 NADP + 0.0819482 L-Histidine + 0.00793966 Mg + 0.148326 L-Asparagine + 0.00180606 Isoheptadecanoyllipoteichoic acid (n=24), linked, D-alanine substituted + RNA transcription + 0.00793966 Cu2+ + 0.00793966 5-Methyltetrahydrofolate + 0.00180606 Stearoyllipoteichoic acid (n=24), linked, D-alanine substituted + 0.00793966 S-Adenosyl-L-methionine + 0.00793966 FAD + 0.00180606 Anteisoheptadecanoyllipoteichoic acid (n=24), linked, unsubstituted + 0.00793966 fe3 + 0.00180606 Anteisoheptadecanoyllipoteichoic acid (n=24), linked, N-acetyl-D-glucosamine + 0.161028 L-Proline + 0.0544956 L-Tryptophan + 0.00793966 Calomide -> 0.00722423 Peptidoglycan polymer (n-1 subunits) + 0.00793966 apo-ACP + 41.2491 Phosphate + 41.257 ADP + 0.00793966 Dimethylbenzimidazole + 0.00793966 Cobinamide + Biomass + 45.354 H2O + 0.184904 PPi | cytosol_0 | - | - | -
Peptidoglycan subunit synthesis | Undecaprenyl-diphospho-N-acetylmuramoyl--N-acetylglucosamine-L-ala-D-glu-meso-2-6-diaminopimeloyl-D-ala-D-ala + Peptidoglycan polymer (n-1 subunits) <-> Bactoprenyl diphosphate + Peptidoglycan polymer (n subunits) | cytosol_0 | - | fig|86416.3.peg.1516 or fig|86416.3.peg.2999 | -
Teichoic acid (unsubstituted) export | Prenol-45n teichoic acid + Peptidoglycan polymer (n-1 subunits) -> glycerol teichoic acid (n=45), linked, unsubstituted + H+ + Undecaprenylphosphate | cytosol_0 | 3.6.3.40 | unknown gene | -
Teichoic acid (glucose substituted) export | Peptidoglycan polymer (n-1 subunits) + Prenol-45n teichoic acid-glucose substituted -> H+ + Undecaprenylphosphate + glycerol teichoic acid (n=45), linked, glucose substituted | cytosol_0 | 3.6.3.40 | unknown gene | -
Teichoic acid (D-alanine substituted) export | Peptidoglycan polymer (n-1 subunits) + Prenol-45n teichoic acid-alanine substituted -> Undecaprenylphosphate + H+ + glycerol teichoic acid (n=45), linked, D-ala substituted | cytosol_0 | 3.6.3.40 | unknown gene | -
anteisoheptadecanoyl-CDPdiacylglycerol:sn-glycerol-3-phosphate 3-phosphatidyltransferase | Glycerol-3-phosphate + CDP-1,2-dianteisoheptadecanoylglycerol <-> CMP + Dianteisoheptadecanoylphosphatidylglycerophosphate | cytosol_0 | 2.7.8.5 | fig|86416.3.peg.2591 | -
anteisoheptadecanoyl-Phosphatidylglycerophosphate phosphohydrolase | Dianteisoheptadecanoylphosphatidylglycerophosphate + H2O -> H+ + Phosphate + Dianteisoheptadecanoylphosphatidylglycerol | cytosol_0 | 3.1.3.27 | unknown gene | -
anteisoheptadecanoyl-cardiolipin synthase | 2 Dianteisoheptadecanoylphosphatidylglycerol -> Glycerol + Anteisoheptadecanoylcardiolipin (B. subtilis) | cytosol_0 | - | unknown gene | -
Glycerophosphodiester phosphodiesterase (Glycerophosphoglycerol) | H2O + Glycerophosphoglycerol <-> H+ + Glycerol-3-phosphate + Glycerol | cytosol_0 | 3.1.4.46 | fig|86416.3.peg.781 or fig|86416.3.peg.679 | -
isopentadecanoyl-CDPdiacylglycerol:sn-glycerol-3-phosphate 3-phosphatidyltransferase | Glycerol-3-phosphate + CDP-1,2-diisopentadecanoylglycerol <-> CMP + Diisopentadecanoylphosphatidylglycerophosphate | cytosol_0 | 2.7.8.5 | fig|86416.3.peg.2591 | -
Lysophospholipase L2 (2-acylglycerophosphotidate, n-C12:0) | H2O + 2-dodecanoyl-sn-glycerol 3-phosphate <-> 2 H+ + Glycerol-3-phosphate + ddca | cytosol_0 | 3.1.1.5 | fig|86416.3.peg.463 | -
Lysophospholipase L1 (2-acylglycerophosphotidate, n-C12:0) (periplasm) | H2O + 1-dodecanoyl-sn-glycerol 3-phosphate <-> H+ + Glycerol-3-phosphate + ddca | cytosol_0 | 3.1.1.5 | fig|86416.3.peg.463 | -
Lysophospholipase L2 (2-acylglycerophosphotidate, n-C18:1) | H2O + 2-octadec-11-enoyl-sn-glycerol 3-phosphate <-> 2 H+ + Glycerol-3-phosphate + octadecenoate | cytosol_0 | 3.1.1.5 | fig|86416.3.peg.463 | -
Lysophospholipase L1 (2-acylglycerophosphotidate, n-C18:1) (periplasm) | H2O + 1-octadec-11-enoyl-sn-glycerol 3-phosphate <-> 2 H+ + Glycerol-3-phosphate + octadecenoate | cytosol_0 | 3.1.1.5 | fig|86416.3.peg.463 | -
anteisopentadecanoyl-CDPdiacylglycerol:sn-glycerol-3-phosphate 3-phosphatidyltransferase | Glycerol-3-phosphate + CDP-1,2-dianteisopentadecanoylglycerol <-> CMP + Dianteisopentadecanoylphosphatidylglycerophosphate | cytosol_0 | 2.7.8.5 | fig|86416.3.peg.2591 | -
Lysophospholipase L1 (2-acylglycerophosphotidate, n-C16:0) (periplasm) | H2O + 1-hexadecanoyl-sn-glycerol 3-phosphate <-> 2 H+ + Glycerol-3-phosphate + Palmitate | cytosol_0 | 3.1.1.5 | fig|86416.3.peg.463 | -
Phosphatidylglycerol synthase (n-C16:0) | Glycerol-3-phosphate + CDP-1,2-dihexadecanoylglycerol <-> CMP + Phosphatidylglycerophosphate dihexadecanoyl | cytosol_0 | 2.7.8.5 | fig|86416.3.peg.2591 | -
Phosphatidylglycerol synthase (n-C18:1) | Glycerol-3-phosphate + CDP-1,2-dioctadec-11-enoylglycerol <-> CMP + Phosphatidylglycerophosphate dioctadec-11-enoyl | cytosol_0 | 2.7.8.5 | fig|86416.3.peg.2591 | -
Lysophospholipase L2 (2-acylglycerophosphotidate, n-C18:0) | H2O + 2-octadecanoyl-sn-glycerol 3-phosphate <-> 2 H+ + Glycerol-3-phosphate + ocdca | cytosol_0 | 3.1.1.5 | fig|86416.3.peg.463 | -
sn-glycerol 3-phosphate:ubiquinone oxidoreductase | Glycerol-3-phosphate + Q <-> Glycerone-phosphate + QH2 | cytosol_0 | 1.1.5.3 | fig|86416.3.peg.913 or fig|86416.3.peg.2117 | -
sn-glycerol 3-phosphate:quinone oxidoreductase | Glycerol-3-phosphate + Chinone <-> Glycerone-phosphate + Quinol | cytosol_0 | 1.1.5.3 | fig|86416.3.peg.2117 or fig|86416.3.peg.913 | -
Lysophospholipase L1 (2-acylglycerophosphotidate, n-C18:0) (periplasm) | H2O + 1-octadecanoyl-sn-glycerol 3-phosphate <-> H+ + Glycerol-3-phosphate + ocdca | cytosol_0 | 3.1.1.5 | fig|86416.3.peg.463 | -
isohexadecanoyl-CDPdiacylglycerol:sn-glycerol-3-phosphate 3-phosphatidyltransferase | Glycerol-3-phosphate + CDP-1,2-diisohexadecanoylglycerol <-> CMP + Diisohexadecanoylphosphatidylglycerophosphate | cytosol_0 | 2.7.8.5 | fig|86416.3.peg.2591 | -
Lysophospholipase L2 (2-acylglycerophosphotidate, n-C16:1) | H2O + 2-hexadec-9-enoyl-sn-glycerol 3-phosphate <-> 2 H+ + Glycerol-3-phosphate + hexadecenoate | cytosol_0 | 3.1.1.5 | fig|86416.3.peg.463 | -
Phosphatidylglycerol synthase (n-C18:0) | Glycerol-3-phosphate + CDP-1,2-dioctadecanoylglycerol <-> CMP + Phosphatidylglycerophosphate dioctadecanoyl | cytosol_0 | 2.7.8.5 | fig|86416.3.peg.2591 | -
Lysophospholipase L2 (2-acylglycerophosphotidate, n-C16:0) | H2O + 2-hexadecanoyl-sn-glycerol 3-phosphate <-> 2 H+ + Glycerol-3-phosphate + Palmitate | cytosol_0 | 3.1.1.5 | fig|86416.3.peg.463 | -
Phosphatidylglycerol synthase (n-C14:1) | Glycerol-3-phosphate + CDP-1,2-ditetradec-7-enoylglycerol <-> CMP + Phosphatidylglycerophosphate ditetradec-7-enoyl | cytosol_0 | 2.7.8.5 | fig|86416.3.peg.2591 | -
Lysophospholipase L2 (2-acylglycerophosphotidate, n-C14:0) | H2O + 2-tetradecanoyl-sn-glycerol 3-phosphate <-> 2 H+ + Glycerol-3-phosphate + Myristic acid | cytosol_0 | 3.1.1.5 | fig|86416.3.peg.463 | -
Phosphatidylglycerol synthase (n-C14:0) | Glycerol-3-phosphate + CDP-1,2-ditetradecanoylglycerol <-> CMP + Phosphatidylglycerophosphate ditetradecanoyl | cytosol_0 | 2.7.8.5 | fig|86416.3.peg.2591 | -
isoheptadecanoyl-CDPdiacylglycerol:sn-glycerol-3-phosphate 3-phosphatidyltransferase | Glycerol-3-phosphate + CDP-1,2-diisoheptadecanoylglycerol <-> CMP + Diisoheptadecanoylphosphatidylglycerophosphate | cytosol_0 | 2.7.8.5 | fig|86416.3.peg.2591 | -
isoheptadecanoyl-Phosphatidylglycerophosphate phosphohydrolase | H2O + Diisoheptadecanoylphosphatidylglycerophosphate -> Phosphate + H+ + Diisoheptadecanoylphosphatidylglycerol | cytosol_0 | 3.1.3.27 | unknown gene | -
isoheptadecanoyl-cardiolipin synthase | 2 Diisoheptadecanoylphosphatidylglycerol -> Isoheptadecanoylcardiolipin (B. subtilis) + Glycerol | cytosol_0 | - | unknown gene | -
Lysophospholipase L1 (2-acylglycerophosphotidate, n-C16:1) (periplasm) | H2O + 1-hexadec-9-enoyl-sn-glycerol 3-phosphate <-> 2 H+ + Glycerol-3-phosphate + hexadecenoate | cytosol_0 | 3.1.1.5 | fig|86416.3.peg.463 | -
isotetradecanoyl-CDPdiacylglycerol:sn-glycerol-3-phosphate 3-phosphatidyltransferase | Glycerol-3-phosphate + CDP-1,2-diisotetradecanoylglycerol <-> CMP + Diisotetradecanoylphosphatidylglycerophosphate | cytosol_0 | 2.7.8.5 | fig|86416.3.peg.2591 | -
Lysophospholipase L1 (2-acylglycerophosphotidate, n-C14:0) (periplasm) | H2O + 1-tetradecanoyl-sn-glycerol 3-phosphate <-> H+ + Glycerol-3-phosphate + Myristic acid | cytosol_0 | 3.1.1.5 | fig|86416.3.peg.463 | -
Phosphatidylglycerol synthase (n-C12:0) | Glycerol-3-phosphate + CDP-1,2-didodecanoylglycerol <-> CMP + Phosphatidylglycerophosphate didodecanoyl | cytosol_0 | 2.7.8.5 | fig|86416.3.peg.2591 | -
Phosphatidylglycerol synthase (n-C16:1) | Glycerol-3-phosphate + CDP-1,2-dihexadec-9-enoylglycerol <-> CMP + Phosphatidylglycerophosphate dihexadec-9-enoyl | cytosol_0 | 2.7.8.5 | fig|86416.3.peg.2591 | -
isoheptadecanoyl-glycerol-3-phosphate O-acyltransferase | Glycerol-3-phosphate + fa11coa -> CoA + 1-isoheptadecanoyl-sn-glycerol 3-phosphate | cytosol_0 | 2.3.1.15 | unknown gene | -
isoheptadecanoyl-1-acylglycerol-3-phosphate O-acyltransferase | fa11coa + 1-isoheptadecanoyl-sn-glycerol 3-phosphate -> 1,2-diisoheptadecanoyl-sn-glycerol 3-phosphate + H+ + CoA | cytosol_0 | 2.3.1.51 | unknown gene | -
isoheptadecanoyl-Diacylglycerol kinase | ATP + 1,2-Diisoheptadecanoyl-sn-glycerol <-> ADP + 1,2-diisoheptadecanoyl-sn-glycerol 3-phosphate | cytosol_0 | 2.7.1.107 | fig|86416.3.peg.2182 | -
isoheptadecanoyl-phosphatidate cytidylyltransferase | CTP + 1,2-diisoheptadecanoyl-sn-glycerol 3-phosphate <-> PPi + H+ + CDP-1,2-diisoheptadecanoylglycerol | cytosol_0 | 2.7.7.41 | fig|86416.3.peg.2568 | -
isoheptadecanoyl-CDPdiacylglycerol-serine O-phosphatidyltransferase | L-Serine + CDP-1,2-diisoheptadecanoylglycerol -> CMP + 2 H+ + Diisoheptadecanoylphosphatidylserine | cytosol_0 | 2.7.8.8 | fig|86416.3.peg.1257 | -
isoheptadecanoyl-phosphatidylserine decarboxylase | 2 H+ + Diisoheptadecanoylphosphatidylserine <-> CO2 + Diisoheptadecanoylphosphatidylethanolamine | cytosol_0 | 4.1.1.65 | fig|86416.3.peg.51 | -
Lysophospholipase L2 (2-acylglycerophosphoethanolamine, n-C14:0) | H2O + 2-Acyl-sn-glycero-3-phosphoethanolamine tetradecanoyl <-> H+ + Glycerophosphoethanolamine + Myristic acid | cytosol_0 | 3.1.1.5 | fig|86416.3.peg.463 | -
Lysophospholipase L1 (2-acylglycerophosphoethanolamine, n-C16:1) (periplasm) | H2O + 1-Acyl-sn-glycero-3-phosphoethanolamine hexadec-9-enoyl <-> H+ + Glycerophosphoethanolamine + hexadecenoate | cytosol_0 | 3.1.1.5 | fig|86416.3.peg.463 | -
Lysophospholipase L2 (2-acylglycerophosphoethanolamine, n-C12:0) | H2O + 2-Acyl-sn-glycero-3-phosphoethanolamine dodecanoyl <-> H+ + Glycerophosphoethanolamine + ddca | cytosol_0 | 3.1.1.5 | fig|86416.3.peg.463 | -
Lysophospholipase L1 (2-acylglycerophosphoethanolamine, n-C18:1) (periplasm) | H2O + L-2-Lysophosphatidylethanolamine <-> H+ + Glycerophosphoethanolamine + octadecenoate | cytosol_0 | 3.1.1.5 | fig|86416.3.peg.463 | -
Lysophospholipase L2 (2-acylglycerophosphoethanolamine, n-C16:0) | H2O + 2-Acyl-sn-glycero-3-phosphoethanolamine (n-C16:0) <-> H+ + Palmitate + Glycerophosphoethanolamine | cytosol_0 | 3.1.1.5 | fig|86416.3.peg.463 | -
Lysophospholipase L1 (2-acylglycerophosphoglycerol, n-C16:0) (periplasm) | H2O + 1-Acyl-sn-glycero-3-phosphoglycerol hexadecanoyl <-> H+ + Palmitate + Glycerophosphoglycerol | cytosol_0 | 3.1.1.5 | fig|86416.3.peg.463 | -
Lysophospholipase L2 (2-acylglycerophosphoglycerol, n-C16:0) | H2O + 2-Acyl-sn-glycero-3-phosphoglycerol hexadecanoyl <-> H+ + Palmitate + Glycerophosphoglycerol | cytosol_0 | 3.1.1.5 | fig|86416.3.peg.463 | -
Lysophospholipase L1 (2-acylglycerophosphoethanolamine, n-C16:0) (periplasm) | H2O + 1-Acyl-sn-glycero-3-phosphoethanolamine hexadecanoyl <-> H+ + Palmitate + Glycerophosphoethanolamine | cytosol_0 | 3.1.1.5 | fig|86416.3.peg.463 | -
Lysophospholipase L2 (2-acylglycerophosphoethanolamine, n-C18:1) | H2O + 2-Acyl-sn-glycero-3-phosphoethanolamine octadec-11-enoyl <-> H+ + Glycerophosphoethanolamine + octadecenoate | cytosol_0 | 3.1.1.5 | fig|86416.3.peg.463 | -
Lysophospholipase L2 (2-acylglycerophosphoethanolamine, n-C18:0) | H2O + 2-Acyl-sn-glycero-3-phosphoethanolamine (n-C18:0) <-> H+ + Glycerophosphoethanolamine + ocdca | cytosol_0 | 3.1.1.5 | fig|86416.3.peg.463 | -
Lysophospholipase L1 (2-acylglycerophosphoethanolamine, n-C14:0) (periplasm) | H2O + 1-Acyl-sn-glycero-3-phosphoethanolamine tetradecanoyl <-> H+ + Glycerophosphoethanolamine + Myristic acid | cytosol_0 | 3.1.1.5 | fig|86416.3.peg.463 | -
Lysophospholipase L1 (2-acylglycerophosphoethanolamine, n-C12:0) (periplasm) | H2O + 1-Acyl-sn-glycero-3-phosphoethanolamine dodecanoyl <-> H+ + Glycerophosphoethanolamine + ddca | cytosol_0 | 3.1.1.5 | fig|86416.3.peg.463 | -
Lysophospholipase L1 (2-acylglycerophosphoethanolamine, n-C14:1) (periplasm) | H2O + 1-Acyl-sn-glycero-3-phosphoethanolamine tetradec-7-enoyl <-> H+ + Glycerophosphoethanolamine + tetradecenoate | cytosol_0 | 3.1.1.5 | fig|86416.3.peg.463 | -
Lysophospholipase L2 (2-acylglycerophosphoethanolamine, n-C16:1) | H2O + 2-Acyl-sn-glycero-3-phosphoethanolamine hexadec-9-enoyl <-> H+ + Glycerophosphoethanolamine + hexadecenoate | cytosol_0 | 3.1.1.5 | fig|86416.3.peg.463 | -
Lysophospholipase L1 (2-acylglycerophosphoglycerol, n-C16:1) (periplasm) | H2O + 1-Acyl-sn-glycero-3-phosphoglycerol hexadec-9-enoyl <-> H+ + Glycerophosphoglycerol + hexadecenoate | cytosol_0 | 3.1.1.5 | fig|86416.3.peg.463 | -
Lysophospholipase L2 (2-acylglycerophosphoglycerol, n-C12:0) | H2O + 2-Acyl-sn-glycero-3-phosphoglycerol dodecanoyl <-> H+ + ddca + Glycerophosphoglycerol | cytosol_0 | 3.1.1.5 | fig|86416.3.peg.463 | -
Lysophospholipase L1 (2-acylglycerophosphoglycerol, n-C12:0) (periplasm) | H2O + 1-Acyl-sn-glycero-3-phosphoglycerol dodecanoyl <-> H+ + ddca + Glycerophosphoglycerol | cytosol_0 | 3.1.1.5 | fig|86416.3.peg.463 | -
Lysophospholipase L1 (2-acylglycerophosphoglycerol, n-C18:0) (periplasm) | H2O + 1-Acyl-sn-glycero-3-phosphoglycerol octadecanoyl <-> H+ + ocdca + Glycerophosphoglycerol | cytosol_0 | 3.1.1.5 | fig|86416.3.peg.463 | -
Lysophospholipase L2 (2-acylglycerophosphoglycerol, n-C18:0) | H2O + 2-Acyl-sn-glycero-3-phosphoglycerol octadecanoyl <-> H+ + ocdca + Glycerophosphoglycerol | cytosol_0 | 3.1.1.5 | fig|86416.3.peg.463 | -
Phospholipase A1 (phosphatidate, n-C18:0) (periplasm) | 2-octadecanoyl-sn-glycerol 3-phosphate + H+ + ocdca -> H2O + 1,2-dioctadecanoyl-sn-glycerol 3-phosphate | cytosol_0 | 3.1.1.32 | unknown gene | -
CDP-diacylglycerol synthetase (n-C18:0) | CTP + 1,2-dioctadecanoyl-sn-glycerol 3-phosphate <-> PPi + H+ + CDP-1,2-dioctadecanoylglycerol | cytosol_0 | 2.7.7.41 | fig|86416.3.peg.2568 | -
Phosphatidylserine syntase (n-C18:0) | L-Serine + CDP-1,2-dioctadecanoylglycerol -> CMP + 2 H+ + phosphatidylserine dioctadecanoyl | cytosol_0 | 2.7.8.8 | fig|86416.3.peg.1257 | -
Phosphatidylserine decarboxylase (n-C18:0) | 2 H+ + phosphatidylserine dioctadecanoyl <-> CO2 + phosphatidylethanolamine dioctadecanoyl | cytosol_0 | 4.1.1.65 | fig|86416.3.peg.51 | -
diacylglycerol kinase (n-C18:0) | ATP + 1,2-Diacyl-sn-glycerol dioctadecanoyl <-> ADP + 1,2-dioctadecanoyl-sn-glycerol 3-phosphate | cytosol_0 | 2.7.1.107 | fig|86416.3.peg.2182 | -
Phospholipase A2 (phosphatidylglycerol, n-C18:0) (periplasm) | H+ + 1-Acyl-sn-glycero-3-phosphoglycerol octadecanoyl + ocdca -> H2O + Phosphatidylglycerol dioctadecanoyl | cytosol_0 | 3.1.1.4 | unknown gene | -
stearoyl-cardiolipin synthase | 2 Phosphatidylglycerol dioctadecanoyl -> Stearoylcardiolipin (B. subtilis) + Glycerol | cytosol_0 | - | unknown gene | -
Lysophospholipase L1 (2-acylglycerophosphoglycerol, n-C14:1) (periplasm) | H2O + 1-Acyl-sn-glycero-3-phosphoglycerol tetradec-7-enoyl <-> H+ + Glycerophosphoglycerol + tetradecenoate | cytosol_0 | 3.1.1.5 | fig|86416.3.peg.463 | -
Lysophospholipase L2 (2-acylglycerophosphoglycerol, n-C14:0) | H2O + 2-Acyl-sn-glycero-3-phosphoglycerol tetradecanoyl <-> H+ + Glycerophosphoglycerol + Myristic acid | cytosol_0 | 3.1.1.5 | fig|86416.3.peg.463 | -
Lysophospholipase L2 (2-acylglycerophosphoglycerol, n-C18:1) | H2O + 2-Acyl-sn-glycero-3-phosphoglycerol octadec-11-enoyl <-> H+ + Glycerophosphoglycerol + octadecenoate | cytosol_0 | 3.1.1.5 | fig|86416.3.peg.463 | -
Lysophospholipase L1 (2-acylglycerophosphoglycerol, n-C14:0) (periplasm) | H2O + 1-Acyl-sn-glycero-3-phosphoglycerol tetradecanoyl <-> H+ + Glycerophosphoglycerol + Myristic acid | cytosol_0 | 3.1.1.5 | fig|86416.3.peg.463 | -
Lysophospholipase L1 (2-acylglycerophosphoglycerol, n-C18:1) (periplasm) | H2O + 1-Acyl-sn-glycero-3-phosphoglycerol octadec-11-enoyl <-> H+ + Glycerophosphoglycerol + octadecenoate | cytosol_0 | 3.1.1.5 | fig|86416.3.peg.463 | -
Lysophospholipase L2 (2-acylglycerophosphoglycerol, n-C16:1) | H2O + 2-Acyl-sn-glycero-3-phosphoglycerol hexadec-9-enoyl <-> H+ + Glycerophosphoglycerol + hexadecenoate | cytosol_0 | 3.1.1.5 | fig|86416.3.peg.463 | -
fatty-acid--CoA ligase (hexadecenoate), peroxisomal | ATP + CoA + hexadecenoate -> PPi + AMP + Hexadecenoyl-CoA | cytosol_0 | - | fig|86416.3.peg.4010 or fig|86416.3.peg.3694 | -
fatty-acid--CoA ligase (octadecenoate) | ATP + CoA + octadecenoate -> PPi + AMP + Octadecenoyl-CoA | cytosol_0 | - | fig|86416.3.peg.3694 or fig|86416.3.peg.4010 | -
12-methyl-tetra-decanoyl-ACP:[acyl-carrier-protein] transferase | CoA + 2 H+ + 12-methyl-tetra-decanoyl-ACP <-> fa4coa + ACP | cytosol_0 | 2.3.1.0 | fig|86416.3.peg.4804 | -
12-methyl-tridecanoyl-ACP:[acyl-carrier-protein] transferase | CoA + 2 H+ + 12-methyl-tridecanoyl-ACP <-> fa1coa + ACP | cytosol_0 | 2.3.1.0 | fig|86416.3.peg.4804 | -
15-methyl-hexa-decanoyl-ACP:[acyl-carrier-protein] transferase | CoA + 2 H+ + 15-methyl-hexa-decanoyl-ACP <-> fa11coa + ACP | cytosol_0 | 2.3.1.0 | fig|86416.3.peg.4804 | -
3-methylbutanoyl-CoA:[acyl-carrier-protein] transferase | Isovaleryl-CoA + ACP <-> CoA + H+ + isovaleryl-ACP | cytosol_0 | 2.3.1.0 | fig|86416.3.peg.4804 | -
3-methylbutanoyl-ACP:malonyl-[acyl-carrier-protein] C-acyltransferase (decarboxylating) | Malonyl-acyl-carrierprotein- + isovaleryl-ACP -> CO2 + ACP + 5-methyl-3-oxo-hexanoyl-ACP | cytosol_0 | 2.3.1.0 | (fig|86416.3.peg.2090 or fig|86416.3.peg.4802) and fig|86416.3.peg.4806 | -
5-methyl-3-oxo-hexanoyl-ACP:NADP+ oxidoreductase | H+ + 5-methyl-3-oxo-hexanoyl-ACP + NADPH -> 5-methyl-3-hydroxy-hexanoyl-ACP + NADP | cytosol_0 | 1.1.1.0 | unknown gene | -
5-methyl-3-hydroxy-hexanoyl-ACP hydro-lyase | 5-methyl-3-hydroxy-hexanoyl-ACP -> H2O + 5-methyl-trans-hex-2-enoyl-ACP | cytosol_0 | 4.2.1.0 | unknown gene | -
5-methyl-trans-hex-2-enoyl-ACP:NADP+ oxidoreductase (A-specific) | H+ + NADPH + 5-methyl-trans-hex-2-enoyl-ACP -> 5-methyl-hexanoyl-ACP + NADP | cytosol_0 | 1.3.1.0 | unknown gene | -
5-methyl-hexanoyl-ACP:malonyl-[acyl-carrier-protein] C-acyltransferase (decarboxylating) | Malonyl-acyl-carrierprotein- + 5-methyl-hexanoyl-ACP -> CO2 + ACP + 7-methyl-3-oxo-octanoyl-ACP | cytosol_0 | 2.3.1.0 | fig|86416.3.peg.4806 and (fig|86416.3.peg.4802 or fig|86416.3.peg.2090) | -
7-methyl-3-oxo-octanoyl-ACP:NADP+ oxidoreductase | NADPH + 7-methyl-3-oxo-octanoyl-ACP + H+ -> NADP + 7-methyl-3-hydroxy-octanoyl-ACP | cytosol_0 | 1.1.1.0 | unknown gene | -
7-methyl-3-hydroxy-octanoyl-ACP hydro-lyase | 7-methyl-3-hydroxy-octanoyl-ACP -> H2O + 7-methyl-trans-oct-2-enoyl-ACP | cytosol_0 | 4.2.1.0 | unknown gene | -
7-methyl-trans-oct-2-enoyl-ACP:NADP+ oxidoreductase (A-specific) | 7-methyl-trans-oct-2-enoyl-ACP + NADPH + H+ -> NADP + 7-methyl-octanoyl-ACP | cytosol_0 | 1.3.1.0 | unknown gene | -
7-methyl-octanoyl-ACP:malonyl-[acyl-carrier-protein] C-acyltransferase (decarboxylating) | Malonyl-acyl-carrierprotein- + 7-methyl-octanoyl-ACP -> CO2 + ACP + 9-methyl-3-oxo-decanoyl-ACP | cytosol_0 | 2.3.1.0 | fig|86416.3.peg.4806 and (fig|86416.3.peg.2090 or fig|86416.3.peg.4802) | -
9-methyl-3-oxo-decanoyl-ACP:NADP+ oxidoreductase | 9-methyl-3-oxo-decanoyl-ACP + H+ + NADPH -> 9-methyl-3-hydroxy-decanoyl-ACP + NADP | cytosol_0 | 1.1.1.0 | unknown gene | -
9-methyl-3-hydroxy-decanoyl-ACP hydro-lyase | 9-methyl-3-hydroxy-decanoyl-ACP -> H2O + 9-methyl-trans-dec-2-enoyl-ACP | cytosol_0 | 4.2.1.0 | unknown gene | -
9-methyl-trans-dec-2-enoyl-ACP:NAD+ oxidoreductase (A-specific) | NADH + 9-methyl-trans-dec-2-enoyl-ACP + H+ -> 9-methyl-decanoyl-ACP + NAD | cytosol_0 | 1.3.1.0 | unknown gene | -